One subsystem of AGORA2 Escherichia coli O91 H21 str B2F1, a genome-scale metabolic model of Escherichia coli O91 H21 str B2F1, version 2.01: 4 reactions and 4 genes.

1. Carnityl-CoA dehydratse, EC 4.2.1.149
   L-Carnitinyl-CoA <=> crotonobetainyl-CoA + H2O  (cytosol)
   Genes: KEO_RS0119385

2. 2,3-dihydroxybenzoate adenylate synthase, EC 2.7.7.58
   2,3-Dihydroxybenzoate + ATP + H+ => (2,3-Dihydroxybenzoyl)adenylate + Diphosphate  (cytosol)
   Genes: KEO_RS0111785

3. NADPH protein-disulfide oxidoreductase
   NADP+ + Protein dithiol <=> H+ + NADPH + Protein disulfide  (cytosol)
   Genes: KEO_RS0105330

4. Peptide-methionine thioredoxin-disulfide S-oxidoreductase
   H2O + Peptide-L-methionine + Oxidized thioredoxin <=> Peptide-L-methionine (R)-S-oxide + Reduced thioredoxin  (cytosol)
   Genes: KEO_RS0109215

Genes: KEO_RS0119385, KEO_RS0111785, KEO_RS0105330, KEO_RS0109215

Subsystem: Others